Pathway: Carbon metabolism - Shewanella loihica
KEGG pathway slo01200
Organism: Shewanella loihica (Prokaryotes > Bacteria > other Gammaproteobacteria > Shewanella)
Projected from a reference pathway through KEGG orthologs, so not all of it need apply to this organism.
Class: Pathway map

[Pentose phosphate pathway (Pentose phosphate cycle) (module M00004, complete in this genome)]
1. beta-D-Glucose 6-phosphate => D-Glucono-1,5-lactone 6-phosphate. beta-D-Glucose 6-phosphate + NADP+ <=> D-Glucono-1,5-lactone 6-phosphate + NADPH + H+ (R02736, EC 1.1.1.363, 1.1.1.49). Catalysed by glucose-6-phosphate 1-dehydrogenase: Shew_2048. Alternatively: beta-D-Glucose 6-phosphate + NAD+ <=> D-Glucono-1,5-lactone 6-phosphate + NADH + H+ (R10907, EC 1.1.1.363). Catalysed by glucose-6-phosphate 1-dehydrogenase: Shew_2048.
2. D-Glucono-1,5-lactone 6-phosphate => 6-Phospho-D-gluconate. D-Glucono-1,5-lactone 6-phosphate + H2O <=> 6-Phospho-D-gluconate (R02035, EC 3.1.1.31). Catalysed by 6-phosphogluconolactonase: Shew_2047.
3. 6-Phospho-D-gluconate => D-Ribulose 5-phosphate. 6-Phospho-D-gluconate + NADP+ <=> D-Ribulose 5-phosphate + CO2 + NADPH + H+ (R01528, EC 1.1.1.44). Catalysed by 6-phosphogluconate dehydrogenase: Shew_2561. Alternatively: 6-Phospho-D-gluconate + NAD+ <=> D-Ribulose 5-phosphate + CO2 + NADH + H+ (R10221, EC 1.1.1.343). Catalysed by 6-phosphogluconate dehydrogenase: Shew_2561.
4. D-Ribulose 5-phosphate <=> D-Xylulose 5-phosphate (R01529, EC 5.1.3.1). Catalysed by ribulose-phosphate 3-epimerase: Shew_0219.
5. From the product of step 3: D-Ribulose 5-phosphate <=> D-Ribose 5-phosphate. D-Ribose 5-phosphate <=> D-Ribulose 5-phosphate (R01056, EC 5.3.1.6). Catalysed by ribose 5-phosphate isomerase A: Shew_0825.
6. D-Ribose 5-phosphate + D-Xylulose 5-phosphate <=> Sedoheptulose 7-phosphate + D-Glyceraldehyde 3-phosphate. Sedoheptulose 7-phosphate + D-Glyceraldehyde 3-phosphate <=> D-Ribose 5-phosphate + D-Xylulose 5-phosphate (R01641, EC 2.2.1.1). Catalysed by transketolase: Shew_0752.
7. Sedoheptulose 7-phosphate + D-Glyceraldehyde 3-phosphate <=> D-Erythrose 4-phosphate + D-Fructose 6-phosphate (R08575, EC 2.2.1.2). Catalysed by transaldolase: Shew_1089.
8. D-Erythrose 4-phosphate + D-Xylulose 5-phosphate <=> D-Fructose 6-phosphate + D-Glyceraldehyde 3-phosphate. D-Fructose 6-phosphate + D-Glyceraldehyde 3-phosphate <=> D-Erythrose 4-phosphate + D-Xylulose 5-phosphate (R01067, EC 2.2.1.1). Catalysed by transketolase: Shew_0752.
9. D-Fructose 6-phosphate <=> alpha-D-Glucose 6-phosphate. alpha-D-Glucose 6-phosphate <=> D-Fructose 6-phosphate (R13199, EC 5.3.1.9). Catalysed by glucose-6-phosphate isomerase: Shew_1088.
10. alpha-D-Glucose 6-phosphate <=> beta-D-Glucose 6-phosphate (R02739, EC 5.3.1.9). Catalysed by glucose-6-phosphate isomerase: Shew_1088.

[Citrate cycle (TCA cycle, Krebs cycle) (module M00009, complete in this genome)]
1. Acetyl-CoA + Oxaloacetate <=> Citrate. Citrate + CoA <=> Acetyl-CoA + H2O + Oxaloacetate (R00351, EC 2.3.3.1, 2.3.3.5). Catalysed by citrate synthase: Shew_1650; 2-methylcitrate synthase: Shew_1821.
2. Citrate => Isocitrate. Citrate <=> cis-Aconitate + H2O (R01325, EC 4.2.1.3). Catalysed by aconitate hydratase 2 / 2-methylisocitrate dehydratase: Shew_3424. Then: Isocitrate <=> cis-Aconitate + H2O (R01900, EC 4.2.1.3). Catalysed by aconitate hydratase 2 / 2-methylisocitrate dehydratase: Shew_3424. Alternatively: Citrate <=> Isocitrate (R01324, EC 4.2.1.3). Catalysed by aconitate hydratase 2 / 2-methylisocitrate dehydratase: Shew_3424.
3. Isocitrate => 2-Oxoglutarate. Isocitrate + NADP+ <=> Oxalosuccinate + NADPH + H+ (R01899, EC 1.1.1.42). Catalysed by isocitrate dehydrogenase: Shew_1563. Then: Oxalosuccinate <=> 2-Oxoglutarate + CO2 (R00268, EC 1.1.1.42). Catalysed by isocitrate dehydrogenase: Shew_1563. Alternatively: Isocitrate + NADP+ <=> 2-Oxoglutarate + CO2 + NADPH + H+ (R00267, EC 1.1.1.42). Catalysed by isocitrate dehydrogenase: Shew_1563. Alternatively: Isocitrate + NAD+ <=> 2-Oxoglutarate + CO2 + NADH + H+ (R00709, EC 1.1.1.41). Catalysed by isocitrate dehydrogenase (NAD+): Shew_2760.
4. 2-Oxoglutarate + Enzyme N6-(lipoyl)lysine => [Dihydrolipoyllysine-residue succinyltransferase] S-succinyldihydrolipoyllysine. 2-Oxoglutarate + Thiamin diphosphate <=> 3-Carboxy-1-hydroxypropyl-ThPP + CO2 (R00621, EC 1.2.4.2). Catalysed by 2-oxoglutarate dehydrogenase E1 component: Shew_1655. Then: 3-Carboxy-1-hydroxypropyl-ThPP + Enzyme N6-(lipoyl)lysine <=> [Dihydrolipoyllysine-residue succinyltransferase] S-succinyldihydrolipoyllysine + Thiamin diphosphate (R03316, EC 1.2.4.2). Catalysed by 2-oxoglutarate dehydrogenase E1 component: Shew_1655. Alternatively: 2-Oxoglutarate + Enzyme N6-(lipoyl)lysine <=> [Dihydrolipoyllysine-residue succinyltransferase] S-succinyldihydrolipoyllysine + CO2 (R01700, EC 1.2.4.2). Catalysed by 2-oxoglutarate dehydrogenase E1 component: Shew_1655.
5. [Dihydrolipoyllysine-residue succinyltransferase] S-succinyldihydrolipoyllysine => Succinyl-CoA + Enzyme N6-(dihydrolipoyl)lysine. Succinyl-CoA + Enzyme N6-(dihydrolipoyl)lysine <=> CoA + [Dihydrolipoyllysine-residue succinyltransferase] S-succinyldihydrolipoyllysine (R02570, EC 2.3.1.61). Catalysed by 2-oxoglutarate dehydrogenase E2 component (dihydrolipoamide succinyltransferase): Shew_1656.
6. Enzyme N6-(dihydrolipoyl)lysine => Enzyme N6-(lipoyl)lysine. Enzyme N6-(dihydrolipoyl)lysine + NAD+ <=> Enzyme N6-(lipoyl)lysine + NADH + H+ (R07618, EC 1.8.1.4). Catalysed by dihydrolipoyl dehydrogenase: Shew_3429.
7. Succinyl-CoA <=> Succinate. ATP + Succinate + CoA <=> ADP + Orthophosphate + Succinyl-CoA (R00405, EC 6.2.1.5). Catalysed by succinyl-CoA synthetase alpha subunit: Shew_1658; succinyl-CoA synthetase beta subunit: Shew_1657.
8. Succinate <=> Fumarate. Quinone + Succinate <=> Hydroquinone + Fumarate (R02164, EC 1.3.5.1). Catalysed by succinate dehydrogenase flavoprotein subunit: Shew_1653; succinate dehydrogenase iron-sulfur subunit: Shew_1654; succinate dehydrogenase cytochrome b subunit: Shew_1651; succinate dehydrogenase membrane anchor subunit: Shew_1652.
9. Fumarate <=> (S)-Malate. (S)-Malate <=> Fumarate + H2O (R01082, EC 4.2.1.2). Catalysed by fumarate hydratase, class I: Shew_1904; fumarate hydratase, class II: Shew_0068.
10. (S)-Malate <=> Oxaloacetate. (S)-Malate + NAD+ <=> Oxaloacetate + NADH + H+ (R00342, EC 1.1.1.37). Catalysed by malate dehydrogenase: Shew_0867.

[Glycolysis, core module involving three-carbon compounds (module M00002, complete in this genome)]
1. Glycerone phosphate <=> D-Glyceraldehyde 3-phosphate. D-Glyceraldehyde 3-phosphate <=> Glycerone phosphate (R01015, EC 5.3.1.1). Catalysed by triosephosphate isomerase (TIM): Shew_2831.
2. D-Glyceraldehyde 3-phosphate <=> 3-Phospho-D-glyceroyl phosphate. D-Glyceraldehyde 3-phosphate + Orthophosphate + NAD+ <=> 3-Phospho-D-glyceroyl phosphate + NADH + H+ (R01061, EC 1.2.1.12). Catalysed by glyceraldehyde 3-phosphate dehydrogenase (phosphorylating): Shew_2000, Shew_2002.
3. 3-Phospho-D-glyceroyl phosphate <=> 3-Phospho-D-glycerate. ATP + 3-Phospho-D-glycerate <=> ADP + 3-Phospho-D-glyceroyl phosphate (R01512, EC 2.7.2.3). Catalysed by phosphoglycerate kinase: Shew_0754.
4. 3-Phospho-D-glycerate <=> 2-Phospho-D-glycerate. 2-Phospho-D-glycerate <=> 3-Phospho-D-glycerate (R01518, EC 5.4.2.12). Catalysed by 2,3-bisphosphoglycerate-independent phosphoglycerate mutase: Shew_3806.
5. 2-Phospho-D-glycerate <=> Phosphoenolpyruvate. 2-Phospho-D-glycerate <=> Phosphoenolpyruvate + H2O (R00658, EC 4.2.1.11). Catalysed by enolase 1/2/3: Shew_1205.
6. Phosphoenolpyruvate => Pyruvate. ATP + Pyruvate <=> ADP + Phosphoenolpyruvate (R00200, EC 2.7.1.40). Catalysed by pyruvate kinase: Shew_2050.

[Methylcitrate cycle (module M00982, complete in this genome)]
1. Oxaloacetate + Propanoyl-CoA <=> 2-Methylcitrate. 2-Methylcitrate + CoA <=> Propanoyl-CoA + Oxaloacetate + H2O (R00931, EC 2.3.3.5). Catalysed by 2-methylcitrate synthase: Shew_1821.
2. 2-Methylcitrate => 2-Methyl-trans-aconitate. 2-Methylcitrate <=> 2-Methyl-trans-aconitate + H2O (R11263, EC 4.2.1.117). Catalysed by 2-methylcitrate dehydratase (2-methyl-trans-aconitate forming): Shew_1822.
3. 2-Methyl-trans-aconitate <=> (Z)-But-2-ene-1,2,3-tricarboxylate (R11264, EC 5.3.3.-). Catalysed by 2-methylaconitate isomerase: Shew_1823.
4. (Z)-But-2-ene-1,2,3-tricarboxylate <=> (2S,3R)-3-Hydroxybutane-1,2,3-tricarboxylate. (2S,3R)-3-Hydroxybutane-1,2,3-tricarboxylate <=> (Z)-But-2-ene-1,2,3-tricarboxylate + H2O (R04425, EC 4.2.1.99). Catalysed by aconitate hydratase 2 / 2-methylisocitrate dehydratase: Shew_3424.
5. (2S,3R)-3-Hydroxybutane-1,2,3-tricarboxylate <=> Succinate. (2S,3R)-3-Hydroxybutane-1,2,3-tricarboxylate <=> Pyruvate + Succinate (R00409, EC 4.1.3.30). Catalysed by isocitrate/methylisocitrate lyase: Shew_1276; methylisocitrate lyase: Shew_1820.
6. Succinate <=> Fumarate. Reaction R02164 (Shew_1653, Shew_1654, Shew_1651, Shew_1652), as in step 8 of module M00009.
7. Fumarate <=> (S)-Malate. Reaction R01082 (Shew_1904, Shew_0068), as in step 9 of module M00009.
8. (S)-Malate <=> Oxaloacetate. Reaction R00342 (Shew_0867), as in step 10 of module M00009.

[Glyoxylate cycle (module M00012, complete in this genome)]
1. Acetyl-CoA + Oxaloacetate <=> Citrate. Reaction R00351 (Shew_1650, Shew_1821), as in step 1 of module M00009.
2. Citrate => cis-Aconitate. Reaction R01325 (Shew_3424), as in step 2 of module M00009.
3. cis-Aconitate => Isocitrate. Reaction R01900 (Shew_3424), as in step 2 of module M00009.
4. Isocitrate => Glyoxylate. Isocitrate <=> Succinate + Glyoxylate (R00479, EC 4.1.3.1). Catalysed by isocitrate/methylisocitrate lyase: Shew_1276.
5. Acetyl-CoA + Glyoxylate <=> (S)-Malate. (S)-Malate + CoA <=> Acetyl-CoA + H2O + Glyoxylate (R00472, EC 2.3.3.9). Catalysed by malate synthase: Shew_1275.
6. (S)-Malate <=> Oxaloacetate. Reaction R00342 (Shew_0867), as in step 10 of module M00009.

[Entner-Doudoroff pathway, glucose-6P => glyceraldehyde-3P + pyruvate (module M00008, complete in this genome)]
1. beta-D-Glucose 6-phosphate => D-Glucono-1,5-lactone 6-phosphate. Reaction R02736 (Shew_2048), as in step 1 of module M00004.
2. D-Glucono-1,5-lactone 6-phosphate => 6-Phospho-D-gluconate. Reaction R02035 (Shew_2047), as in step 2 of module M00004.
3. 6-Phospho-D-gluconate => 2-Dehydro-3-deoxy-6-phospho-D-gluconate. 6-Phospho-D-gluconate <=> 2-Dehydro-3-deoxy-6-phospho-D-gluconate + H2O (R02036, EC 4.2.1.12). Catalysed by phosphogluconate dehydratase: Shew_2046.
4. 2-Dehydro-3-deoxy-6-phospho-D-gluconate <=> D-Glyceraldehyde 3-phosphate + Pyruvate (R05605, EC 4.1.2.14). Catalysed by 2-dehydro-3-deoxyphosphogluconate aldolase / (4S)-4-hydroxy-2-oxoglutarate aldolase: Shew_2045.

[Glycine cleavage system (module M00621, complete in this genome)]
1. Glycine + Lipoylprotein <=> [Protein]-S8-aminomethyldihydrolipoyllysine + CO2 (R03425, EC 1.4.4.2). Catalysed by glycine cleavage system P protein (glycine dehydrogenase): Shew_3062.
2. [Protein]-S8-aminomethyldihydrolipoyllysine + Tetrahydrofolate <=> Dihydrolipoylprotein + 5,10-Methylenetetrahydrofolate + Ammonia (R04125, EC 2.1.2.10). Catalysed by glycine cleavage system T protein (aminomethyltransferase): Shew_3064.
3. Dihydrolipoylprotein => Lipoylprotein. Dihydrolipoylprotein + NAD+ <=> Lipoylprotein + NADH + H+ (R03815, EC 1.8.1.4). Catalysed by dihydrolipoyl dehydrogenase: Shew_3429.
4. From the substrate of step 2: Glycine + Tetrahydrofolate => Ammonia + 5,10-Methylenetetrahydrofolate. Glycine + Tetrahydrofolate + NAD+ <=> 5,10-Methylenetetrahydrofolate + Ammonia + CO2 + NADH + H+ (R01221, EC 1.4.1.27). Catalysed by glycine cleavage system P protein (glycine dehydrogenase): Shew_3062; dihydrolipoyl dehydrogenase: Shew_3429; glycine cleavage system T protein (aminomethyltransferase): Shew_3064; glycine cleavage system H protein: Shew_3063.

[Serine biosynthesis, glycerate-3P => serine (module M00020, complete in this genome)]
1. 3-Phospho-D-glycerate => 3-Phosphonooxypyruvate. 3-Phospho-D-glycerate + NAD+ <=> 3-Phosphonooxypyruvate + NADH + H+ (R01513, EC 1.1.1.95). Catalysed by D-3-phosphoglycerate dehydrogenase / 2-oxoglutarate reductase: Shew_3196.
2. 3-Phosphonooxypyruvate => O-Phospho-L-serine. O-Phospho-L-serine + 2-Oxoglutarate <=> 3-Phosphonooxypyruvate + L-Glutamate (R04173, EC 2.6.1.52). Catalysed by phosphoserine aminotransferase: Shew_1950.
3. O-Phospho-L-serine => L-Serine. O-Phospho-L-serine + H2O <=> L-Serine + Orthophosphate (R00582, EC 3.1.3.3). Catalysed by phosphoserine phosphatase: Shew_2810.

[Cysteine biosynthesis, serine => cysteine (module M00021, complete in this genome)]
1. L-Serine => O-Acetyl-L-serine. L-Serine + Acetyl-CoA <=> O-Acetyl-L-serine + CoA (R00586, EC 2.3.1.30). Catalysed by serine O-acetyltransferase: Shew_2319.
2. O-Acetyl-L-serine + Hydrogen sulfide => L-Cysteine. O-Acetyl-L-serine + Hydrogen sulfide <=> L-Cysteine + Acetate (R00897, EC 2.5.1.47). Catalysed by cysteine synthase: Shew_2060, Shew_2382.

[Phosphate acetyltransferase-acetate kinase pathway, acetyl-CoA => acetate (module M00579, complete in this genome)]
1. Acetyl-CoA <=> Acetyl phosphate. Acetyl-CoA + Orthophosphate <=> CoA + Acetyl phosphate (R00230, EC 2.3.1.8). Catalysed by phosphate acetyltransferase: Shew_2394.
2. Acetyl phosphate <=> Acetate. ATP + Acetate <=> ADP + Acetyl phosphate (R00315, EC 2.7.2.1). Catalysed by acetate kinase: Shew_2393.

[Reductive pentose phosphate cycle (Calvin cycle) (module M00165, partly present)]
1. CO2 + D-Ribulose 1,5-bisphosphate => 3-Phospho-D-glycerate. Reaction R00024. No gene is listed for this step.
2. 3-Phospho-D-glycerate <=> 3-Phospho-D-glyceroyl phosphate. Reaction R01512 (Shew_0754), as in step 3 of module M00002.
3. 3-Phospho-D-glyceroyl phosphate <=> D-Glyceraldehyde 3-phosphate. Reaction R01061 (Shew_2000, Shew_2002), as in step 2 of module M00002.
4. D-Glyceraldehyde 3-phosphate <=> Glycerone phosphate. Reaction R01015 (Shew_2831), as in step 1 of module M00002.
5. D-Glyceraldehyde 3-phosphate + Glycerone phosphate <=> D-Fructose 1,6-bisphosphate. D-Fructose 1,6-bisphosphate <=> Glycerone phosphate + D-Glyceraldehyde 3-phosphate (R01068, EC 4.1.2.13). Catalysed by fructose-bisphosphate aldolase, class II: Shew_0755.
6. D-Fructose 1,6-bisphosphate => D-Fructose 6-phosphate. D-Fructose 1,6-bisphosphate + H2O <=> D-Fructose 6-phosphate + Orthophosphate (R00762, EC 3.1.3.11). Catalysed by fructose-1,6-bisphosphatase I: Shew_0773.
7. D-Fructose 6-phosphate + D-Glyceraldehyde 3-phosphate <=> D-Erythrose 4-phosphate + D-Xylulose 5-phosphate. Reaction R01067 (Shew_0752), as in step 8 of module M00004.
8. D-Erythrose 4-phosphate + Glycerone phosphate => Sedoheptulose 1,7-bisphosphate. Sedoheptulose 1,7-bisphosphate <=> Glycerone phosphate + D-Erythrose 4-phosphate (R01829, EC 4.1.2.13). Catalysed by fructose-bisphosphate aldolase, class II: Shew_0755.
9. From the product of step 7: D-Erythrose 4-phosphate + D-Fructose 6-phosphate <=> Sedoheptulose 7-phosphate + D-Glyceraldehyde 3-phosphate. Reaction R08575 (Shew_1089), as in step 7 of module M00004.
10. From the product of step 8: Sedoheptulose 1,7-bisphosphate => Sedoheptulose 7-phosphate. Reaction R01845. No gene is listed for this step.
11. Sedoheptulose 7-phosphate + D-Glyceraldehyde 3-phosphate <=> D-Ribose 5-phosphate + D-Xylulose 5-phosphate. Reaction R01641 (Shew_0752), as in step 6 of module M00004.
12. D-Ribose 5-phosphate <=> D-Ribulose 5-phosphate. Reaction R01056 (Shew_0825), as in step 5 of module M00004.
13. From the product of step 11: D-Xylulose 5-phosphate <=> D-Ribulose 5-phosphate. Reaction R01529 (Shew_0219), as in step 4 of module M00004.
14. D-Ribulose 5-phosphate => D-Ribulose 1,5-bisphosphate. Reaction R01523. No gene is listed for this step.

[Photorespiration (module M00532, partly present)]
1. D-Ribulose 1,5-bisphosphate => 2-Phosphoglycolate + 3-Phospho-D-glycerate. Reaction R03140. No gene is listed for this step.
2. 2-Phosphoglycolate => Glycolate. Reaction R01334. No gene is listed for this step.
3. Glycolate + Oxygen => Glyoxylate + Hydrogen peroxide. Reaction R00475. No gene is listed for this step.
4. Hydrogen peroxide => Oxygen. 2 Hydrogen peroxide <=> Oxygen + 2 H2O (R00009, EC 1.11.1.6). Catalysed by catalase: Shew_3190.
5. From the product of step 3: Glyoxylate + L-Glutamate => 2-Oxoglutarate + Glycine. Glycine + 2-Oxoglutarate <=> Glyoxylate + L-Glutamate (R00372, EC 2.6.1.44). Catalysed by alanine-glyoxylate transaminase / serine-glyoxylate transaminase / serine-pyruvate transaminase: Shew_0294.
- Alternative to step 5: Glyoxylate => Glycine. L-Alanine + Glyoxylate <=> Pyruvate + Glycine (R00369, EC 2.6.1.44). Catalysed by alanine-glyoxylate transaminase / serine-glyoxylate transaminase / serine-pyruvate transaminase: Shew_0294.
6. Glycine => L-Serine. 5,10-Methylenetetrahydrofolate + Glycine + H2O <=> Tetrahydrofolate + L-Serine (R00945, EC 2.1.2.1). Catalysed by glycine hydroxymethyltransferase: Shew_1185.
7. L-Serine + Glyoxylate <=> Hydroxypyruvate + Glycine (R00588, EC 2.6.1.45). Catalysed by alanine-glyoxylate transaminase / serine-glyoxylate transaminase / serine-pyruvate transaminase: Shew_0294.
8. Hydroxypyruvate => D-Glycerate. D-Glycerate + NAD+ <=> Hydroxypyruvate + NADH + H+ (R01388, EC 1.1.1.29). Catalysed by glycerate dehydrogenase: Shew_0887.
9. D-Glycerate => 3-Phospho-D-glycerate. Reaction R01514. No gene is listed for this step.
10. From the product of step 7: Glycine => Ammonia. Reaction R01221 (Shew_3062, Shew_3429, Shew_3064, Shew_3063), as in step 4 of module M00621.

[C4-dicarboxylic acid cycle, phosphoenolpyruvate carboxykinase type (module M00170, partly present)]
1. Phosphoenolpyruvate => Oxaloacetate. Orthophosphate + Oxaloacetate <=> H2O + Phosphoenolpyruvate + CO2 (R00345, EC 4.1.1.31). Catalysed by phosphoenolpyruvate carboxylase: Shew_0200.
2. Oxaloacetate <=> L-Aspartate. Reaction R00355. No gene is listed for this step.
3. L-Aspartate <=> Oxaloacetate. Reaction R00355. No gene is listed for this step.
4. Oxaloacetate => Phosphoenolpyruvate. ATP + Oxaloacetate <=> ADP + Phosphoenolpyruvate + CO2 (R00341, EC 4.1.1.49). Catalysed by phosphoenolpyruvate carboxykinase (ATP): Shew_3623.

[Further reactions]
- Acetyl-CoA => Malonyl-CoA. ATP + Acetyl-CoA + HCO3- <=> ADP + Orthophosphate + Malonyl-CoA (R00742, EC 6.4.1.2). Catalysed by acetyl-CoA carboxylase, biotin carboxylase subunit: Shew_3365; acetyl-CoA carboxylase biotin carboxyl carrier protein: Shew_3364.
- 3-Hydroxypropionyl-CoA => Propenoyl-CoA. 3-Hydroxypropionyl-CoA <=> Propenoyl-CoA + H2O (R03045, EC 4.2.1.17). Catalysed by 3-hydroxyacyl-CoA dehydrogenase / enoyl-CoA hydratase / 3-hydroxybutyryl-CoA epimerase: Shew_2425; 3-hydroxyacyl-CoA dehydrogenase / enoyl-CoA hydratase / 3-hydroxybutyryl-CoA epimerase / enoyl-CoA isomerase: Shew_0019.
- Crotonoyl-CoA <=> (S)-3-Hydroxybutanoyl-CoA. (S)-3-Hydroxybutanoyl-CoA <=> Crotonoyl-CoA + H2O (R03026, EC 4.2.1.17). Catalysed by 3-hydroxyacyl-CoA dehydrogenase / enoyl-CoA hydratase / 3-hydroxybutyryl-CoA epimerase: Shew_2425; 3-hydroxyacyl-CoA dehydrogenase / enoyl-CoA hydratase / 3-hydroxybutyryl-CoA epimerase / enoyl-CoA isomerase: Shew_0019.
- (S)-3-Hydroxybutanoyl-CoA <=> Acetoacetyl-CoA. (S)-3-Hydroxybutanoyl-CoA + NAD+ <=> Acetoacetyl-CoA + NADH + H+ (R01975, EC 1.1.1.35). Catalysed by 3-hydroxyacyl-CoA dehydrogenase / enoyl-CoA hydratase / 3-hydroxybutyryl-CoA epimerase: Shew_2425; 3-hydroxyacyl-CoA dehydrogenase / enoyl-CoA hydratase / 3-hydroxybutyryl-CoA epimerase / enoyl-CoA isomerase: Shew_0019; 3-hydroxyacyl-CoA dehydrogenase: Shew_2864.
- Acetoacetyl-CoA <=> Acetyl-CoA. 2 Acetyl-CoA <=> CoA + Acetoacetyl-CoA (R00238, EC 2.3.1.9). Catalysed by acetyl-CoA C-acetyltransferase: Shew_1667, Shew_2858.
- Pyruvate => Phosphoenolpyruvate. ATP + Pyruvate + H2O <=> AMP + Phosphoenolpyruvate + Orthophosphate (R00199, EC 2.7.9.2). Catalysed by pyruvate, water dikinase: Shew_1549.
- (S)-Malate <=> Pyruvate. (S)-Malate + NAD+ <=> Pyruvate + CO2 + NADH + H+ (R00214, EC 1.1.1.38). Catalysed by malate dehydrogenase (oxaloacetate-decarboxylating): Shew_2962.
- Acetate => Acetyl-CoA. ATP + Acetate + CoA <=> AMP + Diphosphate + Acetyl-CoA (R00235, EC 6.2.1.1). Catalysed by acetyl-CoA synthetase: Shew_1533.
- Formate + Tetrahydrofolate => 10-Formyltetrahydrofolate. Tetrahydrofolate + Formate + ATP <=> ADP + Orthophosphate + 10-Formyltetrahydrofolate (R00943, EC 6.3.4.3). Catalysed by formate--tetrahydrofolate ligase: Shew_0443.
- 10-Formyltetrahydrofolate => 5,10-Methenyltetrahydrofolate. 5,10-Methenyltetrahydrofolate + H2O <=> 10-Formyltetrahydrofolate + H+ (R01655, EC 3.5.4.9). Catalysed by methylenetetrahydrofolate dehydrogenase (NADP+) / methenyltetrahydrofolate cyclohydrolase: Shew_2510.
- 5,10-Methenyltetrahydrofolate => 5,10-Methylenetetrahydrofolate. 5,10-Methylenetetrahydrofolate + NADP+ <=> 5,10-Methenyltetrahydrofolate + NADPH (R01220, EC 1.5.1.5). Catalysed by methylenetetrahydrofolate dehydrogenase (NADP+) / methenyltetrahydrofolate cyclohydrolase: Shew_2510.
- 5,10-Methylenetetrahydrofolate => 5-Methyltetrahydrofolate. 5-Methyltetrahydrofolate + NAD+ <=> 5,10-Methylenetetrahydrofolate + NADH + H+ (R07168, EC 1.5.1.54). Catalysed by methylenetetrahydrofolate reductase (NADH): Shew_0522.
- 3-Oxopropanoate => Acetyl-CoA. 3-Oxopropanoate + CoA + NAD+ <=> Acetyl-CoA + CO2 + NADH + H+ (R00705, EC 1.2.1.18, 1.2.1.27). Catalysed by malonate-semialdehyde dehydrogenase (acetylating) / methylmalonate-semialdehyde dehydrogenase: Shew_0965, Shew_1668.
- 3-Oxopropanoate => Acetyl-CoA. 3-Oxopropanoate + CoA + NADP+ <=> Acetyl-CoA + CO2 + NADPH + H+ (R00706, EC 1.2.1.18). Catalysed by malonate-semialdehyde dehydrogenase (acetylating) / methylmalonate-semialdehyde dehydrogenase: Shew_0965, Shew_1668.
- (S)-Malate <=> Pyruvate + CO2. (S)-Malate + NADP+ <=> Pyruvate + CO2 + NADPH + H+ (R00216, EC 1.1.1.40). Catalysed by malate dehydrogenase (oxaloacetate-decarboxylating)(NADP+): Shew_0383.
- D-Ribose 5-phosphate <=> 5-Phospho-alpha-D-ribose 1-diphosphate. ATP + D-Ribose 5-phosphate <=> AMP + 5-Phospho-alpha-D-ribose 1-diphosphate (R01049, EC 2.7.6.1). Catalysed by ribose-phosphate pyrophosphokinase: Shew_2916.
- Pyruvate => Acetyl-CoA. Pyruvate + CoA + NAD+ <=> Acetyl-CoA + CO2 + NADH + H+ (R00209, EC 1.2.1.104). Catalysed by pyruvate dehydrogenase E1 component: Shew_3431; dihydrolipoyl dehydrogenase: Shew_3429; pyruvate dehydrogenase E2 component (dihydrolipoyllysine-residue acetyltransferase): Shew_3430.
- Crotonoyl-CoA => Butanoyl-CoA. Butanoyl-CoA + NAD+ <=> Crotonoyl-CoA + NADH + H+ (R01171, EC 1.3.1.44). Catalysed by enoyl-[acyl-carrier protein] reductase / trans-2-enoyl-CoA reductase (NAD+): Shew_2503.
- 2-Oxoglutarate => Succinyl-CoA. 2-Oxoglutarate + CoA + NAD+ <=> Succinyl-CoA + CO2 + NADH + H+ (R08549, EC 1.2.1.105). Catalysed by 2-oxoglutarate dehydrogenase E1 component: Shew_1655; dihydrolipoyl dehydrogenase: Shew_3429; 2-oxoglutarate dehydrogenase E2 component (dihydrolipoamide succinyltransferase): Shew_1656.
- alpha-D-Glucose 6-phosphate <=> beta-D-Fructose 6-phosphate (R02740, EC 5.3.1.9). Catalysed by glucose-6-phosphate isomerase: Shew_1088.
- L-Serine => Ammonia + Pyruvate. L-Serine <=> Pyruvate + Ammonia (R00220, EC 4.3.1.17, 4.3.1.19). Catalysed by L-serine dehydratase: Shew_0740, Shew_1625; threonine dehydratase: Shew_0293.
- Formate => CO2. Formate + NAD+ <=> H+ + CO2 + NADH (R00519, EC 1.17.1.9). Catalysed by formate dehydrogenase major subunit: Shew_0059, Shew_0063, Shew_0809; formate dehydrogenase iron-sulfur subunit: Shew_0060, Shew_0064; formate dehydrogenase subunit gamma: Shew_0061, Shew_0065, Shew_0239.
- Formaldehyde => Formate. S-Formylglutathione + H2O <=> Formate + Glutathione (R00527, EC 3.1.2.12). Catalysed by S-formylglutathione hydrolase: Shew_1541.
- Formaldehyde => Formate. S-(Hydroxymethyl)glutathione + NAD+ <=> S-Formylglutathione + NADH + H+ (R06983, EC 1.1.1.284). Catalysed by S-(hydroxymethyl)glutathione dehydrogenase / alcohol dehydrogenase: Shew_1540.

[Modules complete in this genome]
- Serine biosynthesis, glycerate-3P => serine (M00020)
- Cysteine biosynthesis, serine => cysteine (M00021)
- Citrate cycle, first carbon oxidation, oxaloacetate => 2-oxoglutarate (M00010)
- Citrate cycle, second carbon oxidation, 2-oxoglutarate => oxaloacetate (M00011)
- Glyoxylate cycle (M00012)
- Glycolysis, core module involving three-carbon compounds (M00002)
- Pentose phosphate pathway (Pentose phosphate cycle) (M00004)
- PRPP biosynthesis, ribose-5P => PRPP (M00005)
- Pentose phosphate pathway, oxidative phase, glucose-6P => ribulose-5P (M00006)
- Pentose phosphate pathway, non-oxidative phase, fructose-6P => ribose-5P (M00007)
- Entner-Doudoroff pathway, glucose-6P => glyceraldehyde-3P + pyruvate (M00008)
- Citrate cycle (TCA cycle, Krebs cycle) (M00009)
- Glycine cleavage system (M00621)
- Phosphate acetyltransferase-acetate kinase pathway, acetyl-CoA => acetate (M00579)
- CAM (Crassulacean acid metabolism), dark (M00168)
- Pyruvate oxidation, pyruvate => acetyl-CoA (M00307)
- Methylcitrate cycle (M00982)
